One subsystem of AGORA2 Staphylococcus aureus M0239, a genome-scale metabolic model of Staphylococcus aureus M0239, version 2.01: 7 reactions and 5 genes.

1. geranylgeranyltranstransferase, EC 2.5.1.81
   2-trans,6-trans,10-trans-geranylgeranyl diphosphate(3-) + Isopentenyl diphosphate -> all-trans-Pentaprenyl diphosphate + Diphosphate  (cytosol)
   Genes: SY7_RS08315 or SY7_RS08325

2. trans-pentaprenyltranstransferase, EC 2.5.1.90
   Isopentenyl diphosphate + all-trans-Pentaprenyl diphosphate -> all-trans-Hexaprenyl diphosphate + Diphosphate  (cytosol)
   Genes: SY7_RS08315 or SY7_RS08325

3. trans-hexaprenyltranstransferase, EC 2.5.1.30
   all-trans-Hexaprenyl diphosphate + Isopentenyl diphosphate -> all-trans-Heptaprenyl diphosphate + Diphosphate  (cytosol)
   Genes: SY7_RS08325 and SY7_RS08315

4. all-trans-Heptaprenyltransferase, EC 2.5.1.90
   all-trans-Heptaprenyl diphosphate + Isopentenyl diphosphate -> all-trans-Octaprenyl diphosphate + Diphosphate  (cytosol)

5. 2-C-methyl-D-erythritol 4-phosphate cytidylyltransferase, EC 2.7.7.60
   2-C-methyl-D-erythritol 4-phosphate + CTP + H+ -> 4-(cytidine 5-diphospho)-2-C-methyl-D-erythritol + Diphosphate  (cytosol)
   Genes: SY7_RS15385 or SY7_RS15405

6. 4-(cytidine 5-diphospho)-2-C-methyl-D-erythritol kinase, EC 2.7.1.148
   4-(cytidine 5-diphospho)-2-C-methyl-D-erythritol + ATP -> 2-phospho-4-(cytidine 5-diphospho)-2-C-methyl-D-erythritol + ADP + H+  (cytosol)
   Genes: SY7_RS16545

7. prenyl transferase, EC 2.5.1.30
   Farnesyl diphosphate + 4 Isopentenyl diphosphate -> all-trans-Heptaprenyl diphosphate + 4 Diphosphate  (cytosol)

Genes: SY7_RS16545, SY7_RS08315, SY7_RS08325, SY7_RS15385, SY7_RS15405

Subsystem: Terpenoid backbone biosynthesis